Butanoate metabolism in an organism or community that the file does not name
Subsystem of GCF_002814255.1 (pascalaldo/bigg_models_data), a genome-scale metabolic model of an organism or community that the file does not name. It holds 12 reactions and 9 genes.
The model file names no subsystems; reactions are grouped by the subsystem or pathway that their identifiers have in BiGG, VMH, KEGG or MetaCyc, so a group may be only a fragment of its pathway.

1. AAAN
   Acetaldehyde + Acetyl-CoA + H+ + NADH <=> S-acetoin + CoA + NAD+  (cytosol)

2. Alcohol dehydrogenase (butanol) NADP depnedent, EC 1.1.1.-, 1.1.1.1, 1.1.1.188, 1.1.1.2, 1.1.1.21
   Butanol + NADP+ => Butanal + H+ + NADPH  (cytosol)
   Genes: CLOINNGCF_002814255_07840

3. R R  butanediol dehydrogenase, EC 1.1.1.4
   R R 2 3 Butanediol + NAD+ <=> R Acetoin + H+ + NADH  (cytosol)
   Genes: CLOINNGCF_002814255_14370 or CLOINNGCF_002814255_14565

4. Acetoin dehydrogenase, EC 1.1.1.303
   R Acetoin + NAD+ => Diacetyl + H+ + NADH  (cytosol)
   Genes: CLOINNGCF_002814255_14350

5. ACTD_1
   Diacetyl + NADH + H+ => R Acetoin + NAD+  (cytosol)
   Genes: CLOINNGCF_002814255_07765

6. Acetoin dehydrogenase
   R Acetoin + NADP+ => Diacetyl + H+ + NADPH  (cytosol)
   Genes: CLOINNGCF_002814255_14350

7. SAOR
   Diacetyl + NADH + H+ => S-acetoin + NAD+  (cytosol)
   Genes: CLOINNGCF_002814255_07765

8. Butyrate kinase, EC 2.7.2.7
   ATP + Butyrate (n-C4:0) <=> ADP + Butanoyl phosphate  (cytosol)

9. Phosphate butyryltransferase, EC 2.3.1.19
   Butanoyl-CoA + Phosphate <=> Butanoyl phosphate + CoA  (cytosol)
   Genes: CLOINNGCF_002814255_16920

10. 3-Hydroxybutanoyl-CoA:NADP+ oxidoreductase, EC 1.1.1.157, 1.1.1.35
   Acetoacetyl-CoA + H+ + NADPH <=> (S)-3-Hydroxybutanoyl-CoA + NADP+  (cytosol)
   Genes: CLOINNGCF_002814255_05290

11. HCO3 equilibration reaction, EC 4.2.1.1
   CO2 + H2O <=> H+ + Bicarbonate  (cytosol)
   Genes: CLOINNGCF_002814255_05625 (can also be spontaneous)

12. T2ECR
   Crotonoyl-CoA + H+ + NADPH => Butanoyl-CoA + NADP+  (cytosol)
   Genes: CLOINNGCF_002814255_05305

Genes: CLOINNGCF_002814255_14350, CLOINNGCF_002814255_07765, CLOINNGCF_002814255_07840, CLOINNGCF_002814255_14370, CLOINNGCF_002814255_14565, CLOINNGCF_002814255_05290, CLOINNGCF_002814255_05625, CLOINNGCF_002814255_16920, CLOINNGCF_002814255_05305